One subsystem of 658665.0 (lanl/friendlyNets), a genome-scale metabolic model of Dorea sp. D27: 5 reactions and 8 genes.
The model file names no subsystems; reactions are grouped by the subsystem or pathway that their identifiers have in BiGG, VMH, KEGG or MetaCyc, so a group may be only a fragment of its pathway.

- Carboxyadenylated-MPT-synthases + PPi → MPT-Synthases + ATP in the cytosol. adenylyltransferase and sulfurtransferase MOCS3 (EC 2.7.7.80), encoded by WP_084002644.1.
- A(H2) + S-Adenosyl-L-methionine + GTP ⇌ 5'-Deoxyadenosine + an oxidized electron carrier + (8S)-3',8-cyclo-7,8-dihydroguanosine 5'-triphosphate + L-Methionine + H+ in the cytosol. rxn45425_c0 (EC 4.1.99.22), encoded by WP_049727853.1.
- H2O + (8S)-3',8-cyclo-7,8-dihydroguanosine 5'-triphosphate ⇌ 8-amino-2,12,12-trihydroxy-4,4a,5a,6,9,10,11,11a,12,12a-decahydro-[1,3,2]dioxaphosphinino[4',5':5,6]pyrano[3,2-g]pteridine 2-oxide + PPi in the cytosol. rxn45996_c0 (EC 4.6.1.17), encoded by WP_049729735.1.
- Molybdopterin + ATP ⇌ PPi + 5'-O-{[({[(5aR,8R,9aR)-2-amino-4-oxo-6-sulfanyl-7-sulfido-3,5,5a,8,9a,10-hexahydro-4H-pyrano[3,2-g]pteridin-8-yl]methoxy}phosphinato)oxy]phosphinato}adenosine in the cytosol. ATP:molybdopterin adenylyltransferase (EC 2.7.7.75), encoded by WP_049727846.1 or WP_049729661.1.
- Molybdate + 5'-O-{[({[(5aR,8R,9aR)-2-amino-4-oxo-6-sulfanyl-7-sulfido-3,5,5a,8,9a,10-hexahydro-4H-pyrano[3,2-g]pteridin-8-yl]methoxy}phosphinato)oxy]phosphinato}adenosine + H+ → Mo-molybdopterin + H2O + AMP in the cytosol. adenylyl-molybdopterin:molybdate molybdate transferase (AMP-forming) (EC 2.10.1.1), encoded by WP_049729316.1 or WP_049727858.1 or WP_049727859.1.

Subsystem: molybdenum cofactor biosynthesis